# Metabolic pathways - Micrococcus sp. KBS0714 (part 5 of 6)
KEGG pathway mick01100
Organism: Micrococcus sp. KBS0714 (Prokaryotes > Bacteria > Actinomycetota > Micrococcus)
The steps and any description are KEGG's general ones. This genome's genes are matched to them by orthology.

## Further reactions
- L-Glutamate <=> (S)-1-Pyrroline-5-carboxylate. (S)-1-Pyrroline-5-carboxylate + NAD+ + 2 H2O <=> L-Glutamate + NADH + H+ (R00707, EC 1.2.1.88). Catalysed by RHH-type transcriptional regulator, proline utilization regulon repressor / proline dehydrogenase / delta 1-pyrroline-5-carboxylate dehydrogenase: B1A86_00009625.
- 2-Oxoglutarate <=> L-Glutamate. L-Glutamate + NAD+ + H2O <=> 2-Oxoglutarate + Ammonia + NADH + H+ (R00243, EC 1.4.1.3). Catalysed by glutamate dehydrogenase (NAD(P)+): B1A86_00000155.
- (4R)-4-Hydroxy-2-oxoglutarate <=> L-erythro-4-Hydroxyglutamate. L-erythro-4-Hydroxyglutamate + 2-Oxoglutarate <=> (4R)-4-Hydroxy-2-oxoglutarate + L-Glutamate (R05052, EC 2.6.1.1). Catalysed by aspartate aminotransferase: B1A86_00008655.
- L-erythro-4-Hydroxyglutamate <=> L-1-Pyrroline-3-hydroxy-5-carboxylate. L-1-Pyrroline-3-hydroxy-5-carboxylate + NAD+ + 2 H2O <=> L-erythro-4-Hydroxyglutamate + NADH + H+ (R04444, EC 1.2.1.88). Catalysed by RHH-type transcriptional regulator, proline utilization regulon repressor / proline dehydrogenase / delta 1-pyrroline-5-carboxylate dehydrogenase: B1A86_00009625.
- L-erythro-4-Hydroxyglutamate <=> L-1-Pyrroline-3-hydroxy-5-carboxylate. L-1-Pyrroline-3-hydroxy-5-carboxylate + NADP+ + 2 H2O <=> L-erythro-4-Hydroxyglutamate + NADPH + H+ (R04445, EC 1.2.1.88). Catalysed by RHH-type transcriptional regulator, proline utilization regulon repressor / proline dehydrogenase / delta 1-pyrroline-5-carboxylate dehydrogenase: B1A86_00009625.
- L-erythro-4-Hydroxyglutamate <=> L-4-Hydroxyglutamate semialdehyde. L-erythro-4-Hydroxyglutamate + NADH + H+ <=> L-4-Hydroxyglutamate semialdehyde + NAD+ + H2O (R05051, EC 1.2.1.88). Catalysed by RHH-type transcriptional regulator, proline utilization regulon repressor / proline dehydrogenase / delta 1-pyrroline-5-carboxylate dehydrogenase: B1A86_00009625.
- Glyoxylate <=> Glycolate. Glycolate + Acceptor <=> Glyoxylate + Reduced acceptor (R00476, EC 1.1.99.14). Catalysed by glycolate dehydrogenase FAD-linked subunit: B1A86_00010885.
- Pyridoxine <=> Pyridoxine phosphate. ATP + Pyridoxine <=> ADP + Pyridoxine phosphate (R01909, EC 2.7.1.35). Catalysed by pyridoxine kinase: B1A86_00001295.
- Glycine <=> L-Threonine. L-Threonine <=> Glycine + Acetaldehyde (R00751, EC 4.1.2.48). Catalysed by threonine aldolase: B1A86_00000240.
- Acetate <=> Acetyl adenylate. ATP + Acetate <=> Diphosphate + Acetyl adenylate (R00316, EC 6.2.1.1). Catalysed by acetyl-CoA synthetase: acs, B1A86_00001235, B1A86_00010115.
- Acetyl adenylate <=> Acetyl-CoA. Acetyl adenylate + CoA <=> AMP + Acetyl-CoA (R00236, EC 6.2.1.1). Catalysed by acetyl-CoA synthetase: acs, B1A86_00001235, B1A86_00010115.
- Acetaldehyde <=> Acetate. Acetaldehyde + NAD+ + H2O <=> Acetate + NADH + H+ (R00710, EC 1.2.1.3). Catalysed by aldehyde dehydrogenase (NAD+): B1A86_00000265, B1A86_00010165.
- Acetaldehyde <=> Acetate. Acetaldehyde + NADP+ + H2O <=> Acetate + NADPH + H+ (R00711, EC 1.2.1.-). Catalysed by aldehyde dehydrogenase: B1A86_00010605.
- Pyruvate <=> Acetyl-CoA. Pyruvate + CoA + NAD+ <=> Acetyl-CoA + CO2 + NADH + H+ (R00209, EC 1.2.1.104). Catalysed by pyruvate dehydrogenase E1 component: aceE (B1A86_00004605); dihydrolipoyl dehydrogenase: lpdA; pyruvate dehydrogenase E2 component (dihydrolipoyllysine-residue acetyltransferase): sucB (B1A86_00006620).
- Pyruvate <=> (S)-Lactate. (S)-Lactate + NAD+ <=> Pyruvate + NADH + H+ (R00703, EC 1.1.1.27). Catalysed by L-lactate dehydrogenase: B1A86_00010635.
- Pyruvate <=> L-Cysteine. L-Cysteine + H2O <=> Hydrogen sulfide + Pyruvate + Ammonia (R00782, EC 4.4.1.1). Catalysed by cystathionine gamma-lyase: B1A86_00011155.
- L-Cystine <=> Thiocysteine. L-Cystine + H2O <=> Pyruvate + Ammonia + Thiocysteine (R02408, EC 4.4.1.1). Catalysed by cystathionine gamma-lyase: B1A86_00011155.
- L-Cysteate <=> 3-Sulfopyruvate. L-Cysteate + 2-Oxoglutarate <=> 3-Sulfopyruvate + L-Glutamate (R02433, EC 2.6.1.1). Catalysed by aspartate aminotransferase: B1A86_00008655.
- D-Alanine <=> D-Alanyl-D-alanine. ATP + 2 D-Alanine <=> ADP + Orthophosphate + D-Alanyl-D-alanine (R01150, EC 6.3.2.4). Catalysed by D-alanine-D-alanine ligase: B1A86_00004325.
- Pyruvate <=> Mercaptopyruvate. Mercaptopyruvate + Thioredoxin <=> Hydrogen sulfide + Pyruvate + Thioredoxin disulfide (R03105, EC 2.8.1.2). Catalysed by thiosulfate/3-mercaptopyruvate sulfurtransferase: B1A86_00003815, B1A86_00005245.
- Pyruvate <=> Acetate. Pyruvate + Ubiquinone + H2O <=> Acetate + Ubiquinol + CO2 (R03145, EC 1.2.5.1). Catalysed by pyruvate dehydrogenase (quinone): poxB (B1A86_00001145).
- 3-Sulfinylpyruvate <=> 3-Sulfino-L-alanine. 3-Sulfino-L-alanine + 2-Oxoglutarate <=> 3-Sulfinylpyruvate + L-Glutamate (R02619, EC 2.6.1.1). Catalysed by aspartate aminotransferase: B1A86_00008655.
- L-Cysteine + [Enzyme]-cysteine <=> [Enzyme]-S-sulfanylcysteine. [Enzyme]-cysteine + L-Cysteine <=> [Enzyme]-S-sulfanylcysteine + L-Alanine (R07460, EC 2.8.1.7). Catalysed by cysteine desulfurase: B1A86_00007360, B1A86_00007880.
- Taurine <=> Sulfoacetaldehyde. Taurine + 2-Oxoglutarate <=> Sulfoacetaldehyde + L-Glutamate (R01684, EC 2.6.1.55). Catalysed by taurine---2-oxoglutarate transaminase: B1A86_00000200.
- Mercaptopyruvate <=> L-Cysteine. L-Cysteine + 2-Oxoglutarate <=> Mercaptopyruvate + Glutamate (R00896, EC 2.6.1.1). Catalysed by aspartate aminotransferase: B1A86_00008655.
- Phosphoenolpyruvate <=> Pyruvate. Nucleoside triphosphate + Pyruvate <=> NDP + Phosphoenolpyruvate (R02320, EC 2.7.1.40). Catalysed by pyruvate kinase: pyk, B1A86_00007685.
- Glyoxylate <=> Glycolate. Glycolate + NAD+ <=> Glyoxylate + NADH + H+ (R00717, EC 1.1.1.26). Catalysed by glyoxylate reductase: B1A86_00000475.
- 2-Oxoglutarate <=> Succinyl-CoA. 2-Oxoglutarate + CoA + NAD+ <=> Succinyl-CoA + CO2 + NADH + H+ (R08549, EC 1.2.1.105). Catalysed by dihydrolipoyl dehydrogenase: lpdA; multifunctional 2-oxoglutarate metabolism enzyme: B1A86_00003775.
- D-Glutamate <=> D-Glutamine. D-Glutamine + H2O <=> D-Glutamate + Ammonia (R01579, EC 3.5.1.2). Catalysed by glutaminase: B1A86_00002020, glsA; phosphoribosylformylglycinamidine synthase subunit PurQ / glutaminase: purQ.
- Succinate semialdehyde <=> 2,4-Dihydroxyhept-2-enedioate. Succinate semialdehyde + Pyruvate <=> 2,4-Dihydroxyhept-2-enedioate (R01647, EC 4.1.2.52). Catalysed by 4-hydroxy-2-oxoheptanedioate aldolase: B1A86_00009935.
- 2-Methylpropanoyl-CoA <=> 2-Methylprop-2-enoyl-CoA. 2-Methylpropanoyl-CoA + Acceptor <=> 2-Methylprop-2-enoyl-CoA + Reduced acceptor (R02661, EC 1.3.8.5). Catalysed by short-chain 2-methylacyl-CoA dehydrogenase: B1A86_00003325.
- 2-Methylprop-2-enoyl-CoA <=> (S)-3-Hydroxyisobutyryl-CoA. 2-Methylprop-2-enoyl-CoA + H2O <=> (S)-3-Hydroxyisobutyryl-CoA (R04224, EC 4.2.1.17). Catalysed by enoyl-CoA hydratase: B1A86_00001210; 3-hydroxyacyl-CoA dehydrogenase / enoyl-CoA hydratase / 3-hydroxybutyryl-CoA epimerase: B1A86_00010200.
- (S)-3-Hydroxyisobutyrate <=> (S)-Methylmalonate semialdehyde. (S)-3-Hydroxyisobutyrate + NAD+ <=> (S)-Methylmalonate semialdehyde + NADH + H+ (R05066, EC 1.1.1.31). Catalysed by 3-hydroxyisobutyrate dehydrogenase: mmsB (B1A86_00001215).
- (S)-Methylmalonate semialdehyde <=> Propanoyl-CoA. (S)-Methylmalonate semialdehyde + CoA + NAD+ <=> Propanoyl-CoA + CO2 + NADH + H+ (R00935, EC 1.2.1.27). Catalysed by malonate-semialdehyde dehydrogenase (acetylating) / methylmalonate-semialdehyde dehydrogenase: B1A86_00001220.
- (S)-Methylmalonate semialdehyde <=> Methylmalonate. (S)-Methylmalonate semialdehyde + NAD+ + H2O <=> Methylmalonate + NADH + H+ (R03869, EC 1.2.1.3). Catalysed by aldehyde dehydrogenase (NAD+): B1A86_00000265, B1A86_00010165.
- (S)-Methylmalonate semialdehyde <=> L-3-Aminoisobutanoate. L-3-Aminoisobutanoate + 2-Oxoglutarate <=> (S)-Methylmalonate semialdehyde + L-Glutamate (R04188, EC 2.6.1.22). Catalysed by 4-aminobutyrate aminotransferase / (S)-3-amino-2-methylpropionate transaminase / 5-aminovalerate transaminase: gabT.
- 2-Methylpropanoyl-CoA <=> [Dihydrolipoyllysine-residue (2-methylpropanoyl)transferase] S-(2-methylpropanoyl)dihydrolipoyllysine. 2-Methylpropanoyl-CoA + Enzyme N6-(dihydrolipoyl)lysine <=> CoA + [Dihydrolipoyllysine-residue (2-methylpropanoyl)transferase] S-(2-methylpropanoyl)dihydrolipoyllysine (R02662, EC 2.3.1.168). Catalysed by 2-oxoisovalerate dehydrogenase E2 component (dihydrolipoyl transacylase): B1A86_00003300, B1A86_00008880.
- 2-Phenylacetamide <=> Phenylacetic acid. 2-Phenylacetamide + H2O <=> Phenylacetic acid + Ammonia (R02540, EC 3.5.1.4). Catalysed by amidase: B1A86_00000295.
- 3-Fumarylpyruvate <=> Fumarate + Pyruvate. 3-Fumarylpyruvate + H2O <=> Fumarate + Pyruvate (R01085, EC 3.7.1.5). Catalysed by acylpyruvate hydrolase: B1A86_00001685.
- Itaconate <=> Itaconyl-CoA. ATP + Itaconate + CoA <=> ADP + Orthophosphate + Itaconyl-CoA (R02404, EC 6.2.1.5). Catalysed by succinyl-CoA synthetase alpha subunit: sucD; succinyl-CoA synthetase beta subunit: sucC.
- D-Fructose 6-phosphate <=> D-Fructose 1,6-bisphosphate. Diphosphate + D-Fructose 6-phosphate <=> Orthophosphate + D-Fructose 1,6-bisphosphate (R00764, EC 2.7.1.90). Catalysed by ATP-dependent phosphofructokinase / diphosphate-dependent phosphofructokinase: B1A86_00008675.
- GTP <=> Guanosine 3'-diphosphate 5'-triphosphate. ATP + GTP <=> AMP + Guanosine 3'-diphosphate 5'-triphosphate (R00429, EC 2.7.6.5). Catalysed by GTP diphosphokinase / guanosine-3',5'-bis(diphosphate) 3'-diphosphatase: B1A86_00006330; GTP pyrophosphokinase: B1A86_00010895.
- Guanosine 3'-diphosphate 5'-triphosphate <=> Guanosine 3',5'-bis(diphosphate). Guanosine 3'-diphosphate 5'-triphosphate + H2O <=> Guanosine 3',5'-bis(diphosphate) + Orthophosphate (R03409, EC 3.6.1.11, 3.6.1.40). Catalysed by exopolyphosphatase / guanosine-5'-triphosphate,3'-diphosphate pyrophosphatase: B1A86_00002240, B1A86_00009060.
- Guanosine 3',5'-bis(diphosphate) <=> GDP. Guanosine 3',5'-bis(diphosphate) + H2O <=> GDP + Diphosphate (R00336, EC 3.1.7.2). Catalysed by GTP diphosphokinase / guanosine-3',5'-bis(diphosphate) 3'-diphosphatase: B1A86_00006330.
- GDP <=> GTP. GTP + Pyruvate <=> GDP + Phosphoenolpyruvate (R00430, EC 2.7.1.40). Catalysed by pyruvate kinase: pyk, B1A86_00007685.
- GTP <=> 3',5'-Cyclic GMP. GTP <=> 3',5'-Cyclic GMP + Diphosphate (R00434, EC 4.6.1.1). Catalysed by adenylate cyclase: B1A86_00002735.
- Guanosine <=> Guanine. Guanosine + H2O <=> Guanine + D-Ribose (R01677, EC 3.2.2.1). Catalysed by purine nucleosidase: B1A86_00003215.
- Guanine <=> GMP. GMP + Diphosphate <=> Guanine + 5-Phospho-alpha-D-ribose 1-diphosphate (R01229, EC 2.4.2.8). Catalysed by hypoxanthine phosphoribosyltransferase: hpt (B1A86_00000355).
- Xanthosine <=> Xanthine. Xanthosine + H2O <=> Xanthine + D-Ribose (R02143, EC 3.2.2.1). Catalysed by purine nucleosidase: B1A86_00003215.
- Xanthine <=> Xanthosine 5'-phosphate. Xanthosine 5'-phosphate + Diphosphate <=> Xanthine + 5-Phospho-alpha-D-ribose 1-diphosphate (R02142, EC 2.4.2.8). Catalysed by hypoxanthine phosphoribosyltransferase: hpt.
- Xanthosine 5'-phosphate <=> Xanthosine. Xanthosine 5'-phosphate + H2O <=> Xanthosine + Orthophosphate (R02719, EC 3.1.3.5). Catalysed by 5'-nucleotidase: B1A86_00001515, B1A86_00001520.
- Xanthosine <=> Xanthine. Xanthosine + Orthophosphate <=> Xanthine + alpha-D-Ribose 1-phosphate (R02297, EC 2.4.2.1). Catalysed by purine-nucleoside phosphorylase: B1A86_00002685.
- dGTP <=> dGMP. dGTP + H2O <=> dGMP + Diphosphate (R01855, EC 3.6.1.-). Catalysed by XTP/dITP diphosphohydrolase: B1A86_00004075.
- dGTP <=> Deoxyguanosine. dGTP + H2O <=> Deoxyguanosine + Triphosphate (R01856, EC 3.1.5.1). Catalysed by dGTPase: B1A86_00002860.
- Deoxyguanosine <=> dGMP. dGMP + H2O <=> Deoxyguanosine + Orthophosphate (R01968, EC 3.1.3.5). Catalysed by 5'-nucleotidase: B1A86_00001515, B1A86_00001520.
- Deoxyguanosine <=> Guanine. Deoxyguanosine + Orthophosphate <=> Guanine + 2-Deoxy-D-ribose 1-phosphate (R01969, EC 2.4.2.1). Catalysed by purine-nucleoside phosphorylase: B1A86_00002685.
- Dihydrofolate <=> Folate. Dihydrofolate + NAD+ <=> Folate + NADH + H+ (R02235, EC 1.5.1.3). Catalysed by dihydrofolate reductase: B1A86_00008720.
- Folate <=> Tetrahydrofolate. Tetrahydrofolate + 2 NAD+ <=> Folate + 2 NADH + 2 H+ (R00937, EC 1.5.1.3). Catalysed by dihydrofolate reductase: B1A86_00008720.
- Tetrahydrofolate <=> 10-Formyltetrahydrofolate. 10-Formyltetrahydrofolate + H2O <=> Formate + Tetrahydrofolate (R00944, EC 3.5.1.10). Catalysed by formyltetrahydrofolate deformylase: purU (B1A86_00002075).
- Folinic acid <=> 5,10-Methenyltetrahydrofolate. ATP + Folinic acid + H+ <=> ADP + Orthophosphate + 5,10-Methenyltetrahydrofolate (R02301, EC 6.3.3.2). Catalysed by 5-formyltetrahydrofolate cyclo-ligase: B1A86_00008205.
- Tetrahydrofolate <=> 10-Formyltetrahydrofolate. L-Methionyl-tRNA + 10-Formyltetrahydrofolate <=> Tetrahydrofolate + N-Formylmethionyl-tRNA (R03940, EC 2.1.2.9). Catalysed by methionyl-tRNA formyltransferase: B1A86_00005285.
- Tetrahydrofolate <=> 5,10-Methenyltetrahydrofolate. 5'-Phosphoribosylglycinamide + 5,10-Methenyltetrahydrofolate + H2O <=> 5'-Phosphoribosyl-N-formylglycinamide + Tetrahydrofolate (R04326, EC 2.1.2.2). Catalysed by phosphoribosylglycinamide formyltransferase 1: B1A86_00001980.
- Folate <=> Tetrahydrofolate. Tetrahydrofolate + 2 NADP+ <=> Folate + 2 NADPH + 2 H+ (R00940, EC 1.5.1.3). Catalysed by dihydrofolate reductase: B1A86_00008720.
- Dihydrofolate <=> Folate. Dihydrofolate + NADP+ <=> Folate + NADPH + H+ (R02236, EC 1.5.1.3). Catalysed by dihydrofolate reductase: B1A86_00008720.
- L-Methionine <=> Methanethiol. O-Acetyl-L-homoserine + Methanethiol <=> L-Methionine + Acetate (R00651, EC 2.5.1.49). Catalysed by O-acetylhomoserine (thiol)-lyase: B1A86_00000960, B1A86_00002795, B1A86_00010390.
- Thiosulfate <=> Sulfite. Thiosulfate + Cyanide ion <=> Sulfite + Thiocyanate (R01931, EC 2.8.1.1). Catalysed by thiosulfate/3-mercaptopyruvate sulfurtransferase: B1A86_00003815, B1A86_00005245.
- Adenylyl sulfate <=> P1,P4-Bis(5'-adenosyl)tetraphosphate. Adenylyl sulfate + ATP <=> Sulfate + P1,P4-Bis(5'-adenosyl)tetraphosphate (R01618, EC 2.7.7.53). Catalysed by ATP adenylyltransferase: B1A86_00005225.
- Adenosine <=> Adenine. Adenosine + H2O <=> Adenine + D-Ribose (R01245, EC 3.2.2.1). Catalysed by purine nucleosidase: B1A86_00003215.
- Adenosine <=> Adenine. Adenosine + Orthophosphate <=> Adenine + alpha-D-Ribose 1-phosphate (R01561, EC 2.4.2.1). Catalysed by purine-nucleoside phosphorylase: B1A86_00002685; purine-nucleoside/S-methyl-5'-thioadenosine phosphorylase / adenosine deaminase: B1A86_00006740.
- AMP <=> Adenine. AMP + Diphosphate <=> Adenine + 5-Phospho-alpha-D-ribose 1-diphosphate (R00190, EC 2.4.2.7). Catalysed by adenine phosphoribosyltransferase: B1A86_00006900.
- P1,P4-Bis(5'-adenosyl)tetraphosphate <=> ADP. ADP + ATP <=> Orthophosphate + P1,P4-Bis(5'-adenosyl)tetraphosphate (R00126, EC 2.7.7.53). Catalysed by ATP adenylyltransferase: B1A86_00005225.
- ATP <=> 3',5'-Cyclic AMP. ATP <=> 3',5'-Cyclic AMP + Diphosphate (R00089, EC 4.6.1.1). Catalysed by adenylate cyclase: B1A86_00002735.
- dATP <=> dADP. dATP + Pyruvate <=> dADP + Phosphoenolpyruvate (R01138, EC 2.7.1.40). Catalysed by pyruvate kinase: pyk, B1A86_00007685.
- dADP <=> dAMP. ATP + dAMP <=> ADP + dADP (R01547, EC 2.7.4.3). Catalysed by adenylate kinase: B1A86_00008475.
- dAMP <=> Deoxyadenosine. dAMP + H2O <=> Deoxyadenosine + Orthophosphate (R02088, EC 3.1.3.5). Catalysed by 5'-nucleotidase: B1A86_00001515, B1A86_00001520.
- Deoxyadenosine <=> Deoxyinosine. Deoxyadenosine + H2O <=> Deoxyinosine + Ammonia (R02556, EC 3.5.4.4). Catalysed by adenosine deaminase: B1A86_00002220.
- Deoxyadenosine <=> Adenine. Deoxyadenosine + Orthophosphate <=> Adenine + 2-Deoxy-D-ribose 1-phosphate (R02557, EC 2.4.2.1). Catalysed by purine-nucleoside phosphorylase: B1A86_00002685.
- Methanesulfonic acid <=> Sulfite. Methanesulfonic acid + Reduced FMN + Oxygen <=> FMN + Sulfite + H2O + Formaldehyde (R10206, EC 1.14.14.34, 1.14.14.5). Catalysed by FMN reductase: B1A86_00003630.
- 1-(5'-Phosphoribosyl)-5-amino-4-imidazolecarboxamide <=> 5-Amino-4-imidazolecarboxyamide. 1-(5'-Phosphoribosyl)-5-amino-4-imidazolecarboxamide + Diphosphate <=> 5-Amino-4-imidazolecarboxyamide + 5-Phospho-alpha-D-ribose 1-diphosphate (R04378, EC 2.4.2.7). Catalysed by adenine phosphoribosyltransferase: B1A86_00006900.
- Inosine <=> Hypoxanthine. Inosine + H2O <=> Hypoxanthine + D-Ribose (R01770, EC 3.2.2.1). Catalysed by purine nucleosidase: B1A86_00003215.
- Hypoxanthine <=> Deoxyinosine. Deoxyinosine + Orthophosphate <=> Hypoxanthine + 2-Deoxy-D-ribose 1-phosphate (R02748, EC 2.4.2.1). Catalysed by purine-nucleoside phosphorylase: B1A86_00002685.
- IMP <=> Hypoxanthine. IMP + Diphosphate <=> Hypoxanthine + 5-Phospho-alpha-D-ribose 1-diphosphate (R01132, EC 2.4.2.8). Catalysed by hypoxanthine phosphoribosyltransferase: hpt.
- IMP <=> GMP. IMP + Ammonia + NADP+ <=> GMP + NADPH + H+ (R01134, EC 1.7.1.7). Catalysed by GMP reductase: B1A86_00003780.
- Dimethylallyl diphosphate <=> tRNA containing 6-isopentenyladenosine. Dimethylallyl diphosphate + tRNA adenine <=> Diphosphate + tRNA containing 6-isopentenyladenosine (R01122, EC 2.5.1.75). Catalysed by tRNA dimethylallyltransferase: miaA (B1A86_00003535).
- 3-Methyl-2-oxobutanoic acid <=> L-Valine. L-Valine + Pyruvate <=> 3-Methyl-2-oxobutanoic acid + L-Alanine (R01215, EC 2.6.1.66). Catalysed by alanine-synthesizing transaminase: B1A86_00008170.
- 3-Methyl-2-oxobutanoic acid <=> [Dihydrolipoyllysine-residue (2-methylpropanoyl)transferase] S-(2-methylpropanoyl)dihydrolipoyllysine. 3-Methyl-2-oxobutanoic acid + Enzyme N6-(lipoyl)lysine <=> [Dihydrolipoyllysine-residue (2-methylpropanoyl)transferase] S-(2-methylpropanoyl)dihydrolipoyllysine + CO2 (R01701, EC 1.2.4.4). Catalysed by 2-oxoisovalerate dehydrogenase E1 component subunit alpha: pdhA, B1A86_00008890; 2-oxoisovalerate dehydrogenase E1 component subunit beta: B1A86_00003295, B1A86_00008885.
- 2-Oxobutanoate <=> 2-(alpha-Hydroxypropyl)thiamine diphosphate. 2-Oxobutanoate + Thiamin diphosphate <=> 2-(alpha-Hydroxypropyl)thiamine diphosphate + CO2 (R10996, EC 1.2.4.4). Catalysed by 2-oxoisovalerate dehydrogenase E1 component subunit alpha: pdhA, B1A86_00008890; 2-oxoisovalerate dehydrogenase E1 component subunit beta: B1A86_00003295, B1A86_00008885.
- 2-(alpha-Hydroxypropyl)thiamine diphosphate <=> Enzyme N6-(S-propyldihydrolipoyl)lysine. 2-(alpha-Hydroxypropyl)thiamine diphosphate + Enzyme N6-(lipoyl)lysine <=> Enzyme N6-(S-propyldihydrolipoyl)lysine + Thiamin diphosphate (R10997, EC 1.2.4.4). Catalysed by 2-oxoisovalerate dehydrogenase E1 component subunit alpha: pdhA, B1A86_00008890; 2-oxoisovalerate dehydrogenase E1 component subunit beta: B1A86_00003295, B1A86_00008885.
- (S)-3-Methyl-2-oxopentanoic acid <=> [Dihydrolipoyllysine-residue (2-methylpropanoyl)transferase] S-(2-methylbutanoyl)dihydrolipoyllysine. (S)-3-Methyl-2-oxopentanoic acid + Enzyme N6-(lipoyl)lysine <=> [Dihydrolipoyllysine-residue (2-methylpropanoyl)transferase] S-(2-methylbutanoyl)dihydrolipoyllysine + CO2 (R04225, EC 1.2.4.4). Catalysed by 2-oxoisovalerate dehydrogenase E1 component subunit alpha: pdhA, B1A86_00008890; 2-oxoisovalerate dehydrogenase E1 component subunit beta: B1A86_00003295, B1A86_00008885.
- (S)-2-Methylbutanoyl-CoA <=> [Dihydrolipoyllysine-residue (2-methylpropanoyl)transferase] S-(2-methylbutanoyl)dihydrolipoyllysine. (S)-2-Methylbutanoyl-CoA + Enzyme N6-(dihydrolipoyl)lysine <=> CoA + [Dihydrolipoyllysine-residue (2-methylpropanoyl)transferase] S-(2-methylbutanoyl)dihydrolipoyllysine (R03174, EC 2.3.1.168). Catalysed by 2-oxoisovalerate dehydrogenase E2 component (dihydrolipoyl transacylase): B1A86_00003300, B1A86_00008880.
- D-Fructose <=> D-Fructose 6-phosphate. ATP + D-Fructose <=> ADP + D-Fructose 6-phosphate (R00760, EC 2.7.1.4). Catalysed by fructokinase: B1A86_00000210.
- D-Fructose 1-phosphate <=> Glycerone phosphate. D-Fructose 1-phosphate <=> Glycerone phosphate + D-Glyceraldehyde (R02568, EC 4.1.2.13). Catalysed by fructose-bisphosphate aldolase, class I: B1A86_00003175; fructose-bisphosphate aldolase, class II: fbaA.
- alpha-D-Glucose <=> beta-D-Glucose (R01602, EC 5.1.3.3). Catalysed by aldose 1-epimerase: B1A86_00002275.
- beta-D-Glucose <=> beta-D-Glucose 6-phosphate. Polyphosphate + beta-D-Glucose <=> Polyphosphate + beta-D-Glucose 6-phosphate (R02187, EC 2.7.1.63). Catalysed by polyphosphate glucokinase: B1A86_00006695.
- CTP <=> CMP. CTP + H2O <=> CMP + Diphosphate (R00515, EC 3.6.1.-). Catalysed by nucleoside triphosphate pyrophosphatase: B1A86_00002705.
- CMP <=> Cytidine. CMP + H2O <=> Cytidine + Orthophosphate (R00511, EC 3.1.3.5). Catalysed by 5'-nucleotidase: B1A86_00001515, B1A86_00001520.
- Cytidine <=> Uridine. Cytidine + H2O <=> Uridine + Ammonia (R01878, EC 3.5.4.5). Catalysed by cytidine deaminase: B1A86_00002205.
- CMP <=> Cytidine. ATP + Cytidine <=> ADP + CMP (R00513, EC 2.7.1.48). Catalysed by uridine kinase: B1A86_00005165.
- CMP <=> Cytidine. UTP + Cytidine <=> UDP + CMP (R00516). Catalysed by uridine kinase: B1A86_00005165.
- CMP <=> Cytidine. GTP + Cytidine <=> GDP + CMP (R00517, EC 2.7.1.48). Catalysed by uridine kinase: B1A86_00005165.
- CMP <=> Cytidine. dATP + Cytidine <=> dADP + CMP (R01548). Catalysed by uridine kinase: B1A86_00005165.
- CMP <=> Cytidine. dGTP + Cytidine <=> dGDP + CMP (R02091). Catalysed by uridine kinase: B1A86_00005165.
- CMP <=> Cytidine. dCTP + Cytidine <=> dCDP + CMP (R02371). Catalysed by uridine kinase: B1A86_00005165.
- CMP <=> Cytidine. dUTP + Cytidine <=> dUDP + CMP (R02372). Catalysed by uridine kinase: B1A86_00005165.
- CDP <=> CMP. ATP + CMP <=> ADP + CDP (R00512, EC 2.7.4.25). Catalysed by CMP/dCMP kinase: cmk (B1A86_00007010).
- dCTP <=> dUTP. dCTP + H2O <=> dUTP + Ammonia (R02325, EC 3.5.4.13). Catalysed by dCTP deaminase: B1A86_00009425.
- dUDP <=> dUMP. ATP + dUMP <=> ADP + dUDP (R02098, EC 2.7.4.9). Catalysed by dTMP kinase: B1A86_00001555.
- L-Serine <=> Dehydroalanine. L-Serine <=> Dehydroalanine + H2O (R00590, EC 4.3.1.17). Catalysed by L-serine dehydratase: B1A86_00001170.
- L-Serine <=> L-Cysteine. L-Serine + Hydrogen sulfide <=> L-Cysteine + H2O (R00891, EC 4.2.1.22). Catalysed by cystathionine beta-synthase: B1A86_00008785.
- L-Serine <=> 5,10-Methylenetetrahydromethanopterin. L-Serine + 5,6,7,8-Tetrahydromethanopterin <=> 5,10-Methylenetetrahydromethanopterin + Glycine + H2O (R09099, EC 2.1.2.1). Catalysed by glycine hydroxymethyltransferase: B1A86_00002090.
- Uroporphyrinogen I <=> Coproporphyrinogen I. Uroporphyrinogen I <=> Coproporphyrinogen I + 4 CO2 (R04972, EC 4.1.1.37). Catalysed by uroporphyrinogen decarboxylase: hemE.
- Heme <=> Heme O. Heme + H2O + trans,trans-Farnesyl diphosphate <=> Heme O + Diphosphate (R07411, EC 2.5.1.141). Catalysed by heme o synthase: B1A86_00005650.
- Heme O <=> Heme A. Heme O + H2O + 2 Acceptor <=> Heme A + 2 Reduced acceptor (R07412, EC 1.17.99.9). Catalysed by heme a synthase: B1A86_00005655.
- Hydroxyproline <=> L-1-Pyrroline-3-hydroxy-5-carboxylate. Hydroxyproline + NAD+ <=> L-1-Pyrroline-3-hydroxy-5-carboxylate + NADH + H+ (R03291, EC 1.5.1.2). Catalysed by pyrroline-5-carboxylate reductase: proC.
- Hydroxyproline <=> L-1-Pyrroline-3-hydroxy-5-carboxylate. Hydroxyproline + NADP+ <=> L-1-Pyrroline-3-hydroxy-5-carboxylate + NADPH + H+ (R03293, EC 1.5.1.2). Catalysed by pyrroline-5-carboxylate reductase: proC.
- alpha-D-Ribose 1-phosphate <=> D-Ribose 5-phosphate (R01057, EC 5.4.2.2). Catalysed by phosphoglucomutase: B1A86_00000270.
- UMP <=> UTP. UTP + H2O <=> UMP + Diphosphate (R00662, EC 3.6.1.-). Catalysed by nucleoside triphosphate pyrophosphatase: B1A86_00002705.
- UMP <=> Uridine. UMP + H2O <=> Uridine + Orthophosphate (R00963, EC 3.1.3.5). Catalysed by 5'-nucleotidase: B1A86_00001515, B1A86_00001520.
- UMP <=> Uracil. UMP + Diphosphate <=> Uracil + 5-Phospho-alpha-D-ribose 1-diphosphate (R00966, EC 2.4.2.9). Catalysed by uracil phosphoribosyltransferase: B1A86_00001440; pyrimidine operon attenuation protein / uracil phosphoribosyltransferase: pyrR (B1A86_00006220).
- UMP <=> Uridine. UTP + Uridine <=> UDP + UMP (R00967). Catalysed by uridine kinase: B1A86_00005165.
- UMP <=> Uridine. GTP + Uridine <=> GDP + UMP (R00968, EC 2.7.1.48). Catalysed by uridine kinase: B1A86_00005165.
- UMP <=> Uridine. ITP + Uridine <=> IDP + UMP (R00970). Catalysed by uridine kinase: B1A86_00005165.
- UMP <=> Uridine. dGTP + Uridine <=> dGDP + UMP (R01880). Catalysed by uridine kinase: B1A86_00005165.
- UMP <=> Uridine. dTTP + Uridine <=> dTDP + UMP (R02097). Catalysed by uridine kinase: B1A86_00005165.
- UMP <=> Uridine. dCTP + Uridine <=> dCDP + UMP (R02327). Catalysed by uridine kinase: B1A86_00005165.
- UMP <=> Uridine. dUTP + Uridine <=> dUDP + UMP (R02332). Catalysed by uridine kinase: B1A86_00005165.
- Thiamin diphosphate <=> Thiamin monophosphate. Thiamin diphosphate + H2O <=> Thiamin monophosphate + Orthophosphate (R00615, EC 3.6.1.-). Catalysed by ribosome biogenesis GTPase / thiamine phosphate phosphatase: rsgA.
- Thiamin diphosphate <=> Thiamin triphosphate. Thiamin diphosphate + ADP <=> Thiamin triphosphate + AMP (R11319, EC 2.7.4.3). Catalysed by adenylate kinase: B1A86_00008475.
- Inositol 1-phosphate <=> myo-Inositol. Inositol 1-phosphate + H2O <=> myo-Inositol + Orthophosphate (R01185, EC 3.1.3.25). Catalysed by myo-inositol-1(or 4)-monophosphatase: B1A86_00001930, B1A86_00002750.
- 2-Polyprenyl-6-methoxy-1,4-benzoquinone <=> 2-Polyprenyl-3-methyl-6-methoxy-1,4-benzoquinone. 2-Polyprenyl-6-methoxy-1,4-benzoquinone + S-Adenosyl-L-methionine <=> 2-Polyprenyl-3-methyl-6-methoxy-1,4-benzoquinone + S-Adenosyl-L-homocysteine (R08774). Catalysed by demethylmenaquinone methyltransferase / 2-methoxy-6-polyprenyl-1,4-benzoquinol methylase: B1A86_00010835.
- Links Ubiquinol and Ubiquinone. 2 Ubiquinol + Oxygen + 4 H+ <=> 2 Ubiquinone + 2 H2O + 4 H+ (R11325, EC 7.1.1.7). Catalysed by cytochrome bd ubiquinol oxidase subunit I: B1A86_00006555; cytochrome bd ubiquinol oxidase subunit II: cydB (B1A86_00006550).
- meso-2,6-Diaminoheptanedioate <=> UDP-N-acetylmuramoyl-L-alanyl-gamma-D-glutamyl-meso-2,6-diaminopimelate. ATP + UDP-N-acetylmuramoyl-L-alanyl-D-glutamate + meso-2,6-Diaminoheptanedioate <=> ADP + Orthophosphate + UDP-N-acetylmuramoyl-L-alanyl-gamma-D-glutamyl-meso-2,6-diaminopimelate (R02788, EC 6.3.2.13). Catalysed by UDP-N-acetylmuramoyl-L-alanyl-D-glutamate--2,6-diaminopimelate ligase: B1A86_00006785.
- UDP-N-acetylmuramoyl-L-alanyl-gamma-D-glutamyl-meso-2,6-diaminopimelate <=> UDP-N-acetylmuramoyl-L-alanyl-D-glutamyl-6-carboxy-L-lysyl-D-alanyl-D-alanine. ATP + UDP-N-acetylmuramoyl-L-alanyl-gamma-D-glutamyl-meso-2,6-diaminopimelate + D-Alanyl-D-alanine <=> ADP + Orthophosphate + UDP-N-acetylmuramoyl-L-alanyl-D-glutamyl-6-carboxy-L-lysyl-D-alanyl-D-alanine (R04617, EC 6.3.2.10). Catalysed by UDP-N-acetylmuramoyl-tripeptide--D-alanyl-D-alanine ligase: B1A86_00006780.
- UDP-N-acetylmuramoyl-L-alanyl-D-glutamyl-6-carboxy-L-lysyl-D-alanyl-D-alanine <=> Undecaprenyl-diphospho-N-acetylmuramoyl-L-alanyl-D-glutamyl-meso-2,6-diaminopimeloyl-D-alanyl-D-alanine. UDP-N-acetylmuramoyl-L-alanyl-D-glutamyl-6-carboxy-L-lysyl-D-alanyl-D-alanine + di-trans,poly-cis-Undecaprenyl phosphate <=> UMP + Undecaprenyl-diphospho-N-acetylmuramoyl-L-alanyl-D-glutamyl-meso-2,6-diaminopimeloyl-D-alanyl-D-alanine (R05630, EC 2.7.8.13). Catalysed by phospho-N-acetylmuramoyl-pentapeptide-transferase: B1A86_00006775.
- Undecaprenyl-diphospho-N-acetylmuramoyl-L-alanyl-D-glutamyl-meso-2,6-diaminopimeloyl-D-alanyl-D-alanine <=> Undecaprenyl-diphospho-N-acetylmuramoyl-(N-acetylglucosamine)-L-alanyl-D-glutamyl-meso-2,6-diaminopimeloyl-D-alanyl-D-alanine. Undecaprenyl-diphospho-N-acetylmuramoyl-L-alanyl-D-glutamyl-meso-2,6-diaminopimeloyl-D-alanyl-D-alanine + UDP-N-acetyl-alpha-D-glucosamine <=> Undecaprenyl-diphospho-N-acetylmuramoyl-(N-acetylglucosamine)-L-alanyl-D-glutamyl-meso-2,6-diaminopimeloyl-D-alanyl-D-alanine + UDP (R05032, EC 2.4.1.227). Catalysed by UDP-N-acetylglucosamine--N-acetylmuramyl-(pentapeptide) pyrophosphoryl-undecaprenol N-acetylglucosamine transferase: murG (B1A86_00006760).
- Sucrose <=> D-Glucose + D-Fructose. Sucrose + H2O <=> D-Fructose + D-Glucose (R00801, EC 3.2.1.20). Catalysed by alpha-glucosidase: B1A86_00000670.
- D-Glucuronolactone <=> D-Glucarate. D-Glucuronolactone + NAD+ + 2 H2O <=> D-Glucarate + NADH + H+ (R02957, EC 1.2.1.3). Catalysed by aldehyde dehydrogenase (NAD+): B1A86_00000265, B1A86_00010165.
- O-Succinyl-L-homoserine <=> 2-Oxobutanoate. O-Succinyl-L-homoserine + H2O <=> 2-Oxobutanoate + Succinate + Ammonia (R00999, EC 2.5.1.48). Catalysed by cystathionine gamma-synthase: B1A86_00008780, B1A86_00010385.
- O-Succinyl-L-homoserine <=> L-Homocysteine. O-Succinyl-L-homoserine + Hydrogen sulfide <=> L-Homocysteine + Succinate (R01288, EC 2.5.1.48). Catalysed by cystathionine gamma-synthase: B1A86_00008780, B1A86_00010385.
- Indole-3-acetaldehyde <=> Indole-3-acetate. Indole-3-acetaldehyde + NAD+ + H2O <=> Indole-3-acetate + NADH + H+ (R02678, EC 1.2.1.3). Catalysed by aldehyde dehydrogenase (NAD+): B1A86_00000265, B1A86_00010165.
- (Indol-3-yl)acetamide <=> Indole-3-acetate. (Indol-3-yl)acetamide + H2O <=> Indole-3-acetate + Ammonia (R03096, EC 3.5.1.4). Catalysed by amidase: B1A86_00000295.
- Phenylacetyl-CoA <=> Phenylacetic acid. Phenylacetyl-CoA + H2O <=> Phenylacetic acid + CoA (R09840, EC 3.1.2.-). Catalysed by acyl-CoA thioesterase: B1A86_00010095, B1A86_00010590.
- 3-Hydroxyanthranilate <=> Cinnavalininate. 2 3-Hydroxyanthranilate + 4 Oxygen <=> Cinnavalininate + 2 Superoxide + 2 Hydrogen peroxide + 2 H+ (R02670, EC 1.11.1.6). Catalysed by catalase: B1A86_00000890, B1A86_00002085.
- Nicotinate D-ribonucleotide <=> Nicotinate. Nicotinate D-ribonucleotide + Diphosphate + ADP + Orthophosphate <=> Nicotinate + 5-Phospho-alpha-D-ribose 1-diphosphate + ATP + H2O + H+ (R01724, EC 6.3.4.21). Catalysed by nicotinate phosphoribosyltransferase: B1A86_00004045.
- Nicotinate <=> Nicotinamide. Nicotinamide + H2O <=> Nicotinate + Ammonia (R01268, EC 3.5.1.19). Catalysed by nicotinamidase/pyrazinamidase: B1A86_00004040.
